Bacteroides vulgatus ERR1022358 (petemeng/metagenomics-best-practices): Peptide metabolism
Organism: an organism or community that the file does not name
15 reactions and 6 genes.
The model file names no subsystems; reactions are grouped by the subsystem or pathway that their identifiers have in BiGG, VMH, KEGG or MetaCyc, so a group may be only a fragment of its pathway.

1. Hydrolysis of L-alanyl-L-aspartate (ALAASP1c), EC 3.4.11.23
   L-alanyl-L-aspartate + H2O <=> L-alanine + L-aspartate  (cytosol)
   Genes: ERR1022358.contigs.RAST.CDS.3564 or ERR1022358.contigs.RAST.CDS.3741 or ERR1022358.contigs.RAST.CDS.760 or ERR1022358.contigs.RAST.CDS.2610 or ERR1022358.contigs.RAST.CDS.2853 or ERR1022358.contigs.RAST.CDS.3165 or ERR1022358.contigs.RAST.CDS.3165

2. Hydrolysis of L-alanyl-L-glutamine (ALAGLN1c), EC 3.4.11.23
   L-alanyl-L-glutamine + H2O <=> L-alanine + L-glutamine  (cytosol)
   Genes: ERR1022358.contigs.RAST.CDS.3564 or ERR1022358.contigs.RAST.CDS.3741 or ERR1022358.contigs.RAST.CDS.760 or ERR1022358.contigs.RAST.CDS.2853 or ERR1022358.contigs.RAST.CDS.2610 or ERR1022358.contigs.RAST.CDS.3165 or ERR1022358.contigs.RAST.CDS.3165

3. Hydrolysis of L-alanyl-L-glutamate (ALAGLU1c), EC 3.4.11.23
   L-alanyl-L-glutamate + H2O <=> L-alanine + L-glutamate  (cytosol)
   Genes: ERR1022358.contigs.RAST.CDS.3741 or ERR1022358.contigs.RAST.CDS.3564 or ERR1022358.contigs.RAST.CDS.760 or ERR1022358.contigs.RAST.CDS.2853 or ERR1022358.contigs.RAST.CDS.2610 or ERR1022358.contigs.RAST.CDS.3165 or ERR1022358.contigs.RAST.CDS.3165

4. Hydrolysis of L-alanylglycine (ALAGLY1c), EC 3.4.11.23
   L-alanylglycine + H2O <=> L-alanine + Glycine  (cytosol)
   Genes: ERR1022358.contigs.RAST.CDS.3741 or ERR1022358.contigs.RAST.CDS.3564 or ERR1022358.contigs.RAST.CDS.760 or ERR1022358.contigs.RAST.CDS.2853 or ERR1022358.contigs.RAST.CDS.2610 or ERR1022358.contigs.RAST.CDS.3165 or ERR1022358.contigs.RAST.CDS.3165

5. Hydrolysis of L-alanyl-L-histidine (ALAHIS1c), EC 3.4.11.23
   L-alanyl-L-histidine + H2O <=> L-alanine + L-histidine  (cytosol)
   Genes: ERR1022358.contigs.RAST.CDS.3564 or ERR1022358.contigs.RAST.CDS.3741 or ERR1022358.contigs.RAST.CDS.760 or ERR1022358.contigs.RAST.CDS.2610 or ERR1022358.contigs.RAST.CDS.2853 or ERR1022358.contigs.RAST.CDS.3165 or ERR1022358.contigs.RAST.CDS.3165

6. Hydrolysis of L-alanyl-L-leucine (ALALEU1c), EC 3.4.11.23
   L-alanyl-L-leucine + H2O <=> L-alanine + L-leucine  (cytosol)
   Genes: ERR1022358.contigs.RAST.CDS.3741 or ERR1022358.contigs.RAST.CDS.3564 or ERR1022358.contigs.RAST.CDS.760 or ERR1022358.contigs.RAST.CDS.2853 or ERR1022358.contigs.RAST.CDS.2610 or ERR1022358.contigs.RAST.CDS.3165 or ERR1022358.contigs.RAST.CDS.3165

7. Hydrolysis of L-alanyl-L-threonine (ALATHR1c), EC 3.4.11.23
   L-alanyl-L-threonine + H2O <=> L-alanine + L-threonine  (cytosol)
   Genes: ERR1022358.contigs.RAST.CDS.3564 or ERR1022358.contigs.RAST.CDS.3741 or ERR1022358.contigs.RAST.CDS.760 or ERR1022358.contigs.RAST.CDS.2853 or ERR1022358.contigs.RAST.CDS.2610 or ERR1022358.contigs.RAST.CDS.3165 or ERR1022358.contigs.RAST.CDS.3165

8. Hydrolysis of L-methionyl-L-alanine (METALA1c), EC 3.4.11.23
   H2O + L-methionyl-L-alanine <=> L-alanine + L-methionine  (cytosol)
   Genes: ERR1022358.contigs.RAST.CDS.3741 or ERR1022358.contigs.RAST.CDS.3564 or ERR1022358.contigs.RAST.CDS.760 or ERR1022358.contigs.RAST.CDS.2853 or ERR1022358.contigs.RAST.CDS.2610 or ERR1022358.contigs.RAST.CDS.3165 or ERR1022358.contigs.RAST.CDS.3165

9. Hydrolysis of Glycyl-L-methionine (GLYMET1c), EC 3.4.11.23
   Glycyl-L-methionine + H2O <=> Glycine + L-methionine  (cytosol)
   Genes: ERR1022358.contigs.RAST.CDS.3564 or ERR1022358.contigs.RAST.CDS.3741 or ERR1022358.contigs.RAST.CDS.760 or ERR1022358.contigs.RAST.CDS.2853 or ERR1022358.contigs.RAST.CDS.2610 or ERR1022358.contigs.RAST.CDS.3165 or ERR1022358.contigs.RAST.CDS.3165

10. Hydrolysis of Glycyl-L-asparagine (GLYASN1c), EC 3.4.11.23
   Glycyl-L-asparagine + H2O <=> L-asparagine + Glycine  (cytosol)
   Genes: ERR1022358.contigs.RAST.CDS.3741 or ERR1022358.contigs.RAST.CDS.3564 or ERR1022358.contigs.RAST.CDS.760 or ERR1022358.contigs.RAST.CDS.2610 or ERR1022358.contigs.RAST.CDS.2853 or ERR1022358.contigs.RAST.CDS.3165 or ERR1022358.contigs.RAST.CDS.3165

11. Hydrolysis of Glycyl-L-aspartate (GLYASP1c), EC 3.4.11.23
   Glycyl-L-aspartate + H2O <=> L-aspartate + Glycine  (cytosol)
   Genes: ERR1022358.contigs.RAST.CDS.3564 or ERR1022358.contigs.RAST.CDS.3741 or ERR1022358.contigs.RAST.CDS.760 or ERR1022358.contigs.RAST.CDS.2853 or ERR1022358.contigs.RAST.CDS.2610 or ERR1022358.contigs.RAST.CDS.3165 or ERR1022358.contigs.RAST.CDS.3165

12. Hydrolysis of Glycyl-L-glutamine (GLYGLN1c), EC 3.4.11.23
   Glycyl-L-glutamine + H2O <=> L-glutamine + Glycine  (cytosol)
   Genes: ERR1022358.contigs.RAST.CDS.3564 or ERR1022358.contigs.RAST.CDS.3741 or ERR1022358.contigs.RAST.CDS.760 or ERR1022358.contigs.RAST.CDS.2610 or ERR1022358.contigs.RAST.CDS.2853 or ERR1022358.contigs.RAST.CDS.3165 or ERR1022358.contigs.RAST.CDS.3165

13. Hydrolysis of Glycyl-L-glutamate (GLYGLU1c), EC 3.4.11.23
   Glycyl-L-glutamate + H2O <=> L-glutamate + Glycine  (cytosol)
   Genes: ERR1022358.contigs.RAST.CDS.3564 or ERR1022358.contigs.RAST.CDS.3741 or ERR1022358.contigs.RAST.CDS.760 or ERR1022358.contigs.RAST.CDS.2853 or ERR1022358.contigs.RAST.CDS.2610 or ERR1022358.contigs.RAST.CDS.3165 or ERR1022358.contigs.RAST.CDS.3165

14. Hydrolysis of Glycyl-L-tyrosine (GLYTYR1c), EC 3.4.11.23
   Glycyl-L-tyrosine + H2O <=> Glycine + L-tyrosine  (cytosol)
   Genes: ERR1022358.contigs.RAST.CDS.3564 or ERR1022358.contigs.RAST.CDS.3741 or ERR1022358.contigs.RAST.CDS.760 or ERR1022358.contigs.RAST.CDS.2610 or ERR1022358.contigs.RAST.CDS.2853 or ERR1022358.contigs.RAST.CDS.3165 or ERR1022358.contigs.RAST.CDS.3165

15. Gly-Cys aminopeptidase (AMPTASEGC)
   Gly-Cys + H2O => L-cysteine + Glycine  (cytosol)
   Genes: ERR1022358.contigs.RAST.CDS.3741 or ERR1022358.contigs.RAST.CDS.3564 or ERR1022358.contigs.RAST.CDS.760 or ERR1022358.contigs.RAST.CDS.2853 or ERR1022358.contigs.RAST.CDS.2610 or ERR1022358.contigs.RAST.CDS.3165 or ERR1022358.contigs.RAST.CDS.3165